Biosynthesis of amino acids - Methylobacterium mesophilicum
KEGG pathway mmes01230
Organism: Methylobacterium mesophilicum (Prokaryotes > Bacteria > Alphaproteobacteria > Methylobacterium)
Derived from the reference map by orthology, which does not show that the pathway is active here.
Only part of this genome's gene assignments is listed here.
Class: Pathway map

Methionine biosynthesis, aspartate => homoserine => methionine (module M00017, complete in this genome):
Step 1: L-Aspartate => 4-Phospho-L-aspartate. ATP + L-Aspartate <=> ADP + 4-Phospho-L-aspartate (R00480, EC 2.7.2.4). Catalysed by aspartate kinase: MMSR116_07260.
Step 2: 4-Phospho-L-aspartate => L-Aspartate 4-semialdehyde. L-Aspartate 4-semialdehyde + Orthophosphate + NADP+ <=> 4-Phospho-L-aspartate + NADPH + H+ (R02291, EC 1.2.1.11). Catalysed by aspartate-semialdehyde dehydrogenase: MMSR116_07330.
Step 3: L-Aspartate 4-semialdehyde => L-Homoserine. L-Homoserine + NAD+ <=> L-Aspartate 4-semialdehyde + NADH + H+ (R01773, EC 1.1.1.3). Catalysed by homoserine dehydrogenase: MMSR116_00190. Alternatively: L-Homoserine + NADP+ <=> L-Aspartate 4-semialdehyde + NADPH + H+ (R01775, EC 1.1.1.3). Catalysed by homoserine dehydrogenase: MMSR116_00190.
Step 4: L-Homoserine => O-Succinyl-L-homoserine. Succinyl-CoA + L-Homoserine <=> CoA + O-Succinyl-L-homoserine (R01777, EC 2.3.1.46). Catalysed by homoserine O-acetyltransferase/O-succinyltransferase: MMSR116_08855, MMSR116_10860, MMSR116_26590.
Step 5: O-Succinyl-L-homoserine => L-Cystathionine. O-Succinyl-L-homoserine + L-Cysteine <=> L-Cystathionine + Succinate (R03260, EC 2.5.1.48). Catalysed by cystathionine gamma-synthase: MMSR116_03305.
Step 6: From the product of step 3: L-Homoserine => O-Phospho-L-homoserine. ATP + L-Homoserine <=> ADP + O-Phospho-L-homoserine (R01771, EC 2.7.1.39). Catalysed by homoserine kinase type II: MMSR116_05530.
Step 7: O-Phospho-L-homoserine => L-Cystathionine. Reaction R13363.
Step 8: L-Cystathionine => L-Homocysteine. L-Cystathionine + H2O <=> L-Homocysteine + Ammonia + Pyruvate (R01286, EC 4.4.1.13). Catalysed by cysteine-S-conjugate beta-lyase: metC (MMSR116_23360).
Step 9: L-Homocysteine => L-Methionine. 5-Methyltetrahydrofolate + L-Homocysteine <=> Tetrahydrofolate + L-Methionine (R00946, EC 2.1.1.13). Catalysed by 5-methyltetrahydrofolate--homocysteine methyltransferase: metH (MMSR116_23585).

Valine/isoleucine biosynthesis, pyruvate => valine / 2-oxobutanoate => isoleucine (module M00019, complete in this genome):
Step 1: Pyruvate => (S)-2-Acetolactate. (S)-2-Acetolactate + CO2 <=> 2 Pyruvate (R00226, EC 2.2.1.6). Catalysed by acetolactate synthase I/II/III large subunit: MMSR116_23610, MMSR116_26790, MMSR116_26965, MMSR116_29950; acetolactate synthase I/III small subunit: ilvN (MMSR116_29955).
Step 2: (S)-2-Acetolactate <=> 3-Hydroxy-3-methyl-2-oxobutanoic acid (R05071, EC 1.1.1.86). Catalysed by ketol-acid reductoisomerase: ilvC (MMSR116_29970).
Step 3: 3-Hydroxy-3-methyl-2-oxobutanoic acid => (R)-2,3-Dihydroxy-3-methylbutanoate. (R)-2,3-Dihydroxy-3-methylbutanoate + NADP+ <=> 3-Hydroxy-3-methyl-2-oxobutanoic acid + NADPH + H+ (R04440, EC 1.1.1.86). Catalysed by ketol-acid reductoisomerase: ilvC.
- Alternative to steps 2-3: (S)-2-Acetolactate => (R)-2,3-Dihydroxy-3-methylbutanoate. (R)-2,3-Dihydroxy-3-methylbutanoate + NADP+ <=> (S)-2-Acetolactate + NADPH + H+ (R04439, EC 1.1.1.86). Catalysed by ketol-acid reductoisomerase: ilvC.
Step 4: (R)-2,3-Dihydroxy-3-methylbutanoate => 3-Methyl-2-oxobutanoic acid. (R)-2,3-Dihydroxy-3-methylbutanoate <=> 3-Methyl-2-oxobutanoic acid + H2O (R04441, EC 4.2.1.9). Catalysed by dihydroxy-acid dehydratase: ilvD (MMSR116_00215), ilvD (MMSR116_13480).
Step 5: 3-Methyl-2-oxobutanoic acid <=> L-Valine. Reaction R01214.
Step 6: New starting compound: 2-Oxobutanoate => (S)-2-Aceto-2-hydroxybutanoate. Pyruvate + 2-Oxobutanoate <=> (S)-2-Aceto-2-hydroxybutanoate + CO2 (R08648, EC 2.2.1.6). Catalysed by acetolactate synthase I/II/III large subunit: MMSR116_23610, MMSR116_26790, MMSR116_26965, MMSR116_29950; acetolactate synthase I/III small subunit: ilvN.
Step 7: (S)-2-Aceto-2-hydroxybutanoate <=> (R)-3-Hydroxy-3-methyl-2-oxopentanoate (R05069, EC 1.1.1.86). Catalysed by ketol-acid reductoisomerase: ilvC.
Step 8: (R)-3-Hydroxy-3-methyl-2-oxopentanoate => (R)-2,3-Dihydroxy-3-methylpentanoate. (R)-2,3-Dihydroxy-3-methylpentanoate + NADP+ <=> (R)-3-Hydroxy-3-methyl-2-oxopentanoate + NADPH + H+ (R05068, EC 1.1.1.86). Catalysed by ketol-acid reductoisomerase: ilvC.
Step 9: (R)-2,3-Dihydroxy-3-methylpentanoate => (S)-3-Methyl-2-oxopentanoic acid. (R)-2,3-Dihydroxy-3-methylpentanoate <=> (S)-3-Methyl-2-oxopentanoic acid + H2O (R05070, EC 4.2.1.9). Catalysed by dihydroxy-acid dehydratase: ilvD.
Step 10: (S)-3-Methyl-2-oxopentanoic acid <=> L-Isoleucine. Reaction R02199.

Histidine biosynthesis, PRPP => histidine (module M00026, complete in this genome):
Step 1: 5-Phospho-alpha-D-ribose 1-diphosphate => 1-(5-Phospho-D-ribosyl)-ATP. 1-(5-Phospho-D-ribosyl)-ATP + Diphosphate <=> ATP + 5-Phospho-alpha-D-ribose 1-diphosphate (R01071, EC 2.4.2.17). Catalysed by ATP phosphoribosyltransferase: MMSR116_05430; ATP phosphoribosyltransferase regulatory subunit: MMSR116_05425.
Step 2: 1-(5-Phospho-D-ribosyl)-ATP => Phosphoribosyl-AMP. 1-(5-Phospho-D-ribosyl)-ATP + H2O <=> Phosphoribosyl-AMP + Diphosphate (R04035, EC 3.6.1.31). Catalysed by phosphoribosyl-ATP pyrophosphohydrolase: MMSR116_26285.
Step 3: Phosphoribosyl-AMP => 5-(5-Phospho-D-ribosylaminoformimino)-1-(5-phosphoribosyl)-imidazole-4-carboxamide. Phosphoribosyl-AMP + H2O <=> 5-(5-Phospho-D-ribosylaminoformimino)-1-(5-phosphoribosyl)-imidazole-4-carboxamide (R04037, EC 3.5.4.19). Catalysed by phosphoribosyl-AMP cyclohydrolase: hisI (MMSR116_09905).
Step 4: 5-(5-Phospho-D-ribosylaminoformimino)-1-(5-phosphoribosyl)-imidazole-4-carboxamide <=> N-(5'-Phospho-D-1'-ribulosylformimino)-5-amino-1-(5''-phospho-D-ribosyl)-4-imidazolecarboxamide (R04640, EC 5.3.1.16). Catalysed by phosphoribosylformimino-5-aminoimidazole carboxamide ribotide isomerase: hisA (MMSR116_16380).
Step 5: N-(5'-Phospho-D-1'-ribulosylformimino)-5-amino-1-(5''-phospho-D-ribosyl)-4-imidazolecarboxamide => D-erythro-1-(Imidazol-4-yl)glycerol 3-phosphate. N-(5'-Phospho-D-1'-ribulosylformimino)-5-amino-1-(5''-phospho-D-ribosyl)-4-imidazolecarboxamide + L-Glutamine <=> D-erythro-1-(Imidazol-4-yl)glycerol 3-phosphate + 1-(5'-Phosphoribosyl)-5-amino-4-imidazolecarboxamide + L-Glutamate (R04558, EC 4.3.2.10). Catalysed by imidazole glycerol-phosphate synthase subunit HisF: hisF (MMSR116_16390); imidazole glycerol-phosphate synthase subunit HisH: hisH (MMSR116_16375).
Step 6: D-erythro-1-(Imidazol-4-yl)glycerol 3-phosphate => 3-(Imidazol-4-yl)-2-oxopropyl phosphate. D-erythro-1-(Imidazol-4-yl)glycerol 3-phosphate <=> 3-(Imidazol-4-yl)-2-oxopropyl phosphate + H2O (R03457, EC 4.2.1.19). Catalysed by imidazoleglycerol-phosphate dehydratase: hisB (MMSR116_16365).
Step 7: 3-(Imidazol-4-yl)-2-oxopropyl phosphate => L-Histidinol phosphate. L-Histidinol phosphate + 2-Oxoglutarate <=> 3-(Imidazol-4-yl)-2-oxopropyl phosphate + L-Glutamate (R03243, EC 2.6.1.9). Catalysed by histidinol-phosphate aminotransferase: MMSR116_26605.
Step 8: L-Histidinol phosphate => L-Histidinol. L-Histidinol phosphate + H2O <=> L-Histidinol + Orthophosphate (R03013, EC 3.1.3.15). Catalysed by histidinol-phosphatase: hisN (MMSR116_23495).
Step 9: L-Histidinol => L-Histidinal. L-Histidinol + NAD+ <=> L-Histidinal + NADH + H+ (R03012, EC 1.1.1.23). Catalysed by histidinol dehydrogenase: hisD (MMSR116_30715).
Step 10: L-Histidinal => L-Histidine. L-Histidinal + H2O + NAD+ <=> L-Histidine + NADH + H+ (R01163, EC 1.1.1.23). Catalysed by histidinol dehydrogenase: hisD.

Lysine biosynthesis, succinyl-DAP pathway, aspartate => lysine (module M00016, complete in this genome):
Step 1: L-Aspartate => 4-Phospho-L-aspartate. Reaction R00480 (MMSR116_07260), as in step 1 of module M00017.
Step 2: 4-Phospho-L-aspartate => L-Aspartate 4-semialdehyde. Reaction R02291 (MMSR116_07330), as in step 2 of module M00017.
Step 3: L-Aspartate 4-semialdehyde => (2S,4S)-4-Hydroxy-2,3,4,5-tetrahydrodipicolinate. L-Aspartate 4-semialdehyde + Pyruvate <=> (2S,4S)-4-Hydroxy-2,3,4,5-tetrahydrodipicolinate + H2O (R10147, EC 4.3.3.7). Catalysed by 4-hydroxy-tetrahydrodipicolinate synthase: MMSR116_01875, MMSR116_26330, MMSR116_26540.
Step 4: (2S,4S)-4-Hydroxy-2,3,4,5-tetrahydrodipicolinate => 2,3,4,5-Tetrahydrodipicolinate. 2,3,4,5-Tetrahydrodipicolinate + NAD+ + H2O <=> (2S,4S)-4-Hydroxy-2,3,4,5-tetrahydrodipicolinate + NADH + H+ (R04198, EC 1.17.1.8). Catalysed by 4-hydroxy-tetrahydrodipicolinate reductase: MMSR116_07365. Alternatively: 2,3,4,5-Tetrahydrodipicolinate + NADP+ + H2O <=> (2S,4S)-4-Hydroxy-2,3,4,5-tetrahydrodipicolinate + NADPH + H+ (R04199, EC 1.17.1.8). Catalysed by 4-hydroxy-tetrahydrodipicolinate reductase: MMSR116_07365.
Step 5: 2,3,4,5-Tetrahydrodipicolinate => N-Succinyl-2-L-amino-6-oxoheptanedioate. Succinyl-CoA + 2,3,4,5-Tetrahydrodipicolinate + H2O <=> CoA + N-Succinyl-2-L-amino-6-oxoheptanedioate (R04365, EC 2.3.1.117). Catalysed by 2,3,4,5-tetrahydropyridine-2,6-dicarboxylate N-succinyltransferase: dapD (MMSR116_05120).
Step 6: N-Succinyl-2-L-amino-6-oxoheptanedioate => N-Succinyl-LL-2,6-diaminoheptanedioate. Reaction R04475.
Step 7: N-Succinyl-LL-2,6-diaminoheptanedioate => LL-2,6-Diaminoheptanedioate. Reaction R02734.
Step 8: LL-2,6-Diaminoheptanedioate <=> meso-2,6-Diaminoheptanedioate (R02735, EC 5.1.1.7). Catalysed by diaminopimelate epimerase: MMSR116_13010.
Step 9: meso-2,6-Diaminoheptanedioate => L-Lysine. meso-2,6-Diaminoheptanedioate <=> L-Lysine + CO2 (R00451, EC 4.1.1.20). Catalysed by diaminopimelate decarboxylase: lysA (MMSR116_08950).

Glycolysis, core module involving three-carbon compounds (module M00002, complete in this genome):
Step 1: Glycerone phosphate <=> D-Glyceraldehyde 3-phosphate. D-Glyceraldehyde 3-phosphate <=> Glycerone phosphate (R01015, EC 5.3.1.1). Catalysed by triosephosphate isomerase (TIM): MMSR116_15360.
Step 2: D-Glyceraldehyde 3-phosphate <=> 3-Phospho-D-glyceroyl phosphate. D-Glyceraldehyde 3-phosphate + Orthophosphate + NAD+ <=> 3-Phospho-D-glyceroyl phosphate + NADH + H+ (R01061, EC 1.2.1.12). Catalysed by glyceraldehyde 3-phosphate dehydrogenase (phosphorylating): gap (MMSR116_07145).
Step 3: 3-Phospho-D-glyceroyl phosphate <=> 3-Phospho-D-glycerate. ATP + 3-Phospho-D-glycerate <=> ADP + 3-Phospho-D-glyceroyl phosphate (R01512, EC 2.7.2.3). Catalysed by phosphoglycerate kinase: MMSR116_07155.
Step 4: 3-Phospho-D-glycerate <=> 2-Phospho-D-glycerate. 2-Phospho-D-glycerate <=> 3-Phospho-D-glycerate (R01518, EC 5.4.2.11, 5.4.2.12). Catalysed by 2,3-bisphosphoglycerate-dependent phosphoglycerate mutase: MMSR116_07360, MMSR116_14305; 2,3-bisphosphoglycerate-independent phosphoglycerate mutase: MMSR116_09805.
Step 5: 2-Phospho-D-glycerate <=> Phosphoenolpyruvate. 2-Phospho-D-glycerate <=> Phosphoenolpyruvate + H2O (R00658, EC 4.2.1.11). Catalysed by enolase 1/2/3: MMSR116_14830, MMSR116_26155.
Step 6: Phosphoenolpyruvate => Pyruvate. ATP + Pyruvate <=> ADP + Phosphoenolpyruvate (R00200, EC 2.7.1.40). Catalysed by pyruvate kinase: pyk (MMSR116_07295), pyk (MMSR116_12110).

Tryptophan biosynthesis, chorismate => tryptophan (module M00023, complete in this genome):
Step 1: Chorismate => Anthranilate. Chorismate + Ammonia <=> Anthranilate + Pyruvate + H2O (R00985, EC 4.1.3.27). Catalysed by anthranilate synthase component I: trpE (MMSR116_15370). Alternatively: Chorismate + L-Glutamine <=> Anthranilate + Pyruvate + L-Glutamate (R00986, EC 4.1.3.27). Catalysed by anthranilate synthase component I: trpE.
Step 2: Anthranilate => N-(5-Phospho-D-ribosyl)anthranilate. N-(5-Phospho-D-ribosyl)anthranilate + Diphosphate <=> Anthranilate + 5-Phospho-alpha-D-ribose 1-diphosphate (R01073, EC 2.4.2.18). Catalysed by anthranilate phosphoribosyltransferase: trpD (MMSR116_15380).
Step 3: N-(5-Phospho-D-ribosyl)anthranilate => 1-(2-Carboxyphenylamino)-1-deoxy-D-ribulose 5-phosphate. Reaction R03509.
Step 4: 1-(2-Carboxyphenylamino)-1-deoxy-D-ribulose 5-phosphate => Indoleglycerol phosphate. 1-(2-Carboxyphenylamino)-1-deoxy-D-ribulose 5-phosphate <=> Indoleglycerol phosphate + CO2 + H2O (R03508, EC 4.1.1.48). Catalysed by indole-3-glycerol phosphate synthase: trpC (MMSR116_15385).
Step 5: Indoleglycerol phosphate => L-Tryptophan. L-Serine + Indoleglycerol phosphate <=> L-Tryptophan + D-Glyceraldehyde 3-phosphate + H2O (R02722, EC 4.2.1.20). Catalysed by tryptophan synthase alpha chain: MMSR116_12225; tryptophan synthase beta chain: trpB (MMSR116_26620).

Ornithine biosynthesis, glutamate => ornithine (module M00028, complete in this genome):
Step 1: L-Glutamate => N-Acetyl-L-glutamate. Acetyl-CoA + L-Glutamate <=> CoA + N-Acetyl-L-glutamate (R00259, EC 2.3.1.1). Catalysed by glutamate N-acetyltransferase / amino-acid N-acetyltransferase: argJ (MMSR116_28795).
Step 2: N-Acetyl-L-glutamate => N-Acetyl-L-glutamate 5-phosphate. ATP + N-Acetyl-L-glutamate <=> ADP + N-Acetyl-L-glutamate 5-phosphate (R02649, EC 2.7.2.8). Catalysed by acetylglutamate kinase: argB (MMSR116_26005).
Step 3: N-Acetyl-L-glutamate 5-phosphate => N-Acetyl-L-glutamate 5-semialdehyde. N-Acetyl-L-glutamate 5-semialdehyde + Orthophosphate + NADP+ <=> N-Acetyl-L-glutamate 5-phosphate + NADPH + H+ (R03443, EC 1.2.1.38). Catalysed by N-acetyl-gamma-glutamyl-phosphate reductase: argC (MMSR116_04425).
Step 4: N-Acetyl-L-glutamate 5-semialdehyde => N-Acetylornithine. Reaction R02283.
Step 5: N-Acetylornithine => L-Ornithine. N-Acetylornithine + H2O <=> Acetate + L-Ornithine (R00669, EC 3.5.1.16). Catalysed by acetylornithine deacetylase: argE (MMSR116_01735), MMSR116_22725. Alternatively: N-Acetylornithine + L-Glutamate <=> L-Ornithine + N-Acetyl-L-glutamate (R02282, EC 2.3.1.35). Catalysed by glutamate N-acetyltransferase / amino-acid N-acetyltransferase: argJ.

Pentose phosphate pathway, non-oxidative phase, fructose-6P => ribose-5P (module M00007, complete in this genome):
Step 1: D-Fructose 6-phosphate + D-Glyceraldehyde 3-phosphate <=> D-Erythrose 4-phosphate + D-Xylulose 5-phosphate (R01067, EC 2.2.1.1). Catalysed by transketolase: tkt (MMSR116_02270), MMSR116_02285, MMSR116_02290, tkt (MMSR116_20165), MMSR116_28490, MMSR116_28495.
Step 2: D-Erythrose 4-phosphate + D-Fructose 6-phosphate <=> Sedoheptulose 7-phosphate + D-Glyceraldehyde 3-phosphate. Sedoheptulose 7-phosphate + D-Glyceraldehyde 3-phosphate <=> D-Erythrose 4-phosphate + D-Fructose 6-phosphate (R08575, EC 2.2.1.2). Catalysed by transaldolase / glucose-6-phosphate isomerase: MMSR116_20160.
Step 3: Sedoheptulose 7-phosphate + D-Glyceraldehyde 3-phosphate <=> D-Ribose 5-phosphate + D-Xylulose 5-phosphate (R01641, EC 2.2.1.1). Catalysed by transketolase: tkt, MMSR116_02285, MMSR116_02290, MMSR116_28490, MMSR116_28495.
Step 4: D-Xylulose 5-phosphate <=> D-Ribulose 5-phosphate. D-Ribulose 5-phosphate <=> D-Xylulose 5-phosphate (R01529, EC 5.1.3.1). Catalysed by ribulose-phosphate 3-epimerase: MMSR116_30485.
Step 5: D-Ribulose 5-phosphate <=> D-Ribose 5-phosphate. D-Ribose 5-phosphate <=> D-Ribulose 5-phosphate (R01056, EC 5.3.1.6). Catalysed by ribose 5-phosphate isomerase A: rpiA (MMSR116_06830).

Serine biosynthesis, glycerate-3P => serine (module M00020, complete in this genome):
Step 1: 3-Phospho-D-glycerate <=> 3-Phosphonooxypyruvate. 3-Phospho-D-glycerate + NAD+ <=> 3-Phosphonooxypyruvate + NADH + H+ (R01513, EC 1.1.1.95). Catalysed by D-3-phosphoglycerate dehydrogenase / 2-oxoglutarate reductase: serA (MMSR116_00420), MMSR116_04690, serA (MMSR116_05760), MMSR116_12330, MMSR116_18435, MMSR116_31135.
Step 2: 3-Phosphonooxypyruvate <=> O-Phospho-L-serine. O-Phospho-L-serine + 2-Oxoglutarate <=> 3-Phosphonooxypyruvate + L-Glutamate (R04173, EC 2.6.1.52). Catalysed by phosphoserine aminotransferase: MMSR116_04015.
Step 3: O-Phospho-L-serine => L-Serine. O-Phospho-L-serine + H2O <=> L-Serine + Orthophosphate (R00582, EC 3.1.3.3). Catalysed by phosphoserine phosphatase: serB (MMSR116_09670).

Citrate cycle, first carbon oxidation, oxaloacetate => 2-oxoglutarate (module M00010, complete in this genome):
Step 1: Oxaloacetate + Acetyl-CoA => Citrate. Citrate + CoA <=> Acetyl-CoA + H2O + Oxaloacetate (R00351, EC 2.3.3.1). Catalysed by citrate synthase: gltA (MMSR116_24135).
Step 2: Citrate => Isocitrate. Citrate <=> cis-Aconitate + H2O (R01325, EC 4.2.1.3). Catalysed by aconitate hydratase A / 2-methylisocitrate dehydratase: MMSR116_00665, acnA (MMSR116_03790). Then: Isocitrate <=> cis-Aconitate + H2O (R01900, EC 4.2.1.3). Catalysed by aconitate hydratase A / 2-methylisocitrate dehydratase: MMSR116_00665, acnA. Alternatively: Citrate <=> Isocitrate (R01324, EC 4.2.1.3). Catalysed by aconitate hydratase A / 2-methylisocitrate dehydratase: MMSR116_00665, acnA.
Step 3: Isocitrate => 2-Oxoglutarate. Isocitrate + NADP+ <=> Oxalosuccinate + NADPH + H+ (R01899, EC 1.1.1.42). Catalysed by isocitrate dehydrogenase: MMSR116_10755. Then: Oxalosuccinate <=> 2-Oxoglutarate + CO2 (R00268, EC 1.1.1.42). Catalysed by isocitrate dehydrogenase: MMSR116_10755. Alternatively: Isocitrate + NADP+ <=> 2-Oxoglutarate + CO2 + NADPH + H+ (R00267, EC 1.1.1.42). Catalysed by isocitrate dehydrogenase: MMSR116_10755.

Arginine biosynthesis, ornithine => arginine (module M00844, complete in this genome):
Step 1: Carbamoyl phosphate + L-Ornithine => L-Citrulline. Carbamoyl phosphate + L-Ornithine <=> Orthophosphate + L-Citrulline (R01398, EC 2.1.3.3). Catalysed by ornithine carbamoyltransferase: argF (MMSR116_20110).
Step 2: L-Citrulline + L-Aspartate => N-(L-Arginino)succinate. ATP + L-Citrulline + L-Aspartate <=> AMP + Diphosphate + N-(L-Arginino)succinate (R01954, EC 6.3.4.5). Catalysed by argininosuccinate synthase: MMSR116_27860.
Step 3: N-(L-Arginino)succinate => L-Arginine + Fumarate. N-(L-Arginino)succinate <=> Fumarate + L-Arginine (R01086, EC 4.3.2.1). Catalysed by argininosuccinate lyase: argH (MMSR116_09545).

Cysteine biosynthesis, serine => cysteine (module M00021, complete in this genome):
Step 1: L-Serine => O-Acetyl-L-serine. L-Serine + Acetyl-CoA <=> O-Acetyl-L-serine + CoA (R00586, EC 2.3.1.30). Catalysed by serine O-acetyltransferase: cysE (MMSR116_00405), cysE (MMSR116_25950).
Step 2: O-Acetyl-L-serine + Hydrogen sulfide => L-Cysteine. O-Acetyl-L-serine + Hydrogen sulfide <=> L-Cysteine + Acetate (R00897, EC 2.5.1.47). Catalysed by cysteine synthase: MMSR116_22755.

Shikimate pathway, phosphoenolpyruvate + erythrose-4P => chorismate (module M00022, partly present):
Step 1: Phosphoenolpyruvate + D-Erythrose 4-phosphate => 2-Dehydro-3-deoxy-D-arabino-heptonate 7-phosphate. Phosphoenolpyruvate + D-Erythrose 4-phosphate + H2O <=> 2-Dehydro-3-deoxy-D-arabino-heptonate 7-phosphate + Orthophosphate (R01826, EC 2.5.1.54). Catalysed by 3-deoxy-7-phosphoheptulonate synthase: MMSR116_06805.
Step 2: 2-Dehydro-3-deoxy-D-arabino-heptonate 7-phosphate => 3-Dehydroquinate. Reaction R03083.
Step 3: 3-Dehydroquinate => 3-Dehydroshikimate. 3-Dehydroquinate <=> 3-Dehydroshikimate + H2O (R03084, EC 4.2.1.10). Catalysed by 3-dehydroquinate dehydratase II: aroQ (MMSR116_29930).
Step 4: 3-Dehydroshikimate => Shikimate. Reaction R02413.
Step 5: Shikimate => Shikimate 3-phosphate. Reaction R02412.
Step 6: Shikimate 3-phosphate => 5-O-(1-Carboxyvinyl)-3-phosphoshikimate. Phosphoenolpyruvate + Shikimate 3-phosphate <=> Orthophosphate + 5-O-(1-Carboxyvinyl)-3-phosphoshikimate (R03460, EC 2.5.1.19). Catalysed by 3-phosphoshikimate 1-carboxyvinyltransferase: aroA (MMSR116_02715).
Step 7: 5-O-(1-Carboxyvinyl)-3-phosphoshikimate => Chorismate. 5-O-(1-Carboxyvinyl)-3-phosphoshikimate <=> Chorismate + Orthophosphate (R01714, EC 4.2.3.5). Catalysed by chorismate synthase: aroC (MMSR116_13900).

Tyrosine biosynthesis, chorismate => HPP => tyrosine (module M00025, partly present):
Step 1: Chorismate => Prephenate. Reaction R01715.
Step 2: Prephenate => 3-(4-Hydroxyphenyl)pyruvate. Prephenate + NAD+ <=> 3-(4-Hydroxyphenyl)pyruvate + CO2 + NADH + H+ (R01728, EC 1.3.1.12). Catalysed by cyclohexadieny/prephenate dehydrogenase: MMSR116_26610.
Step 3: 3-(4-Hydroxyphenyl)pyruvate => L-Tyrosine. L-Tyrosine + 2-Oxoglutarate <=> 3-(4-Hydroxyphenyl)pyruvate + L-Glutamate (R00734, EC 2.6.1.1, 2.6.1.57, 2.6.1.9). Catalysed by aspartate aminotransferase: MMSR116_22905, MMSR116_30925; histidinol-phosphate aminotransferase: MMSR116_26605; aromatic-amino-acid transaminase: MMSR116_12325.

Tyrosine biosynthesis, chorismate => arogenate => tyrosine (module M00040, partly present):
Step 1: Chorismate => Prephenate. Reaction R01715.
Step 2: Prephenate => L-Arogenate. Oxaloacetate + L-Arogenate <=> L-Aspartate + Prephenate (R01731, EC 2.6.1.57). Catalysed by aromatic-amino-acid transaminase: MMSR116_12325.
Step 3: L-Arogenate => L-Tyrosine. L-Arogenate + NAD+ <=> L-Tyrosine + CO2 + NADH + H+ (R00732, EC 1.3.1.43). Catalysed by cyclohexadieny/prephenate dehydrogenase: MMSR116_26610.

Further reactions:
- N-Acetyl-L-citrulline => L-Citrulline. N-Acetyl-L-citrulline + H2O <=> Acetate + L-Citrulline (R09107, EC 3.5.1.16). Catalysed by acetylornithine deacetylase: argE, MMSR116_22725.
- L-Threonine => 2-Oxobutanoate. L-Threonine <=> 2-Oxobutanoate + Ammonia (R00996, EC 4.3.1.19). Catalysed by threonine dehydratase: ilvA (MMSR116_27770).
- S-Adenosyl-L-homocysteine => S-Ribosyl-L-homocysteine. S-Adenosyl-L-homocysteine + H2O <=> S-Ribosyl-L-homocysteine + Adenine (R00194, EC 3.2.2.9). Catalysed by adenosylhomocysteine nucleosidase: MMSR116_24420.
- L-Arginine => L-Ornithine + Urea. L-Arginine + H2O <=> L-Ornithine + Urea (R00551, EC 3.5.3.1). Catalysed by arginase: rocF (MMSR116_06105).
- O-Phospho-L-homoserine => L-Threonine. O-Phospho-L-homoserine + H2O <=> L-Threonine + Orthophosphate (R01466, EC 4.2.3.1). Catalysed by threonine synthase: MMSR116_01765, MMSR116_30985.
- D-Fructose 1,6-bisphosphate <=> D-Glyceraldehyde 3-phosphate. D-Fructose 1,6-bisphosphate <=> Glycerone phosphate + D-Glyceraldehyde 3-phosphate (R01068, EC 4.1.2.13). Catalysed by fructose-bisphosphate aldolase, class II: MMSR116_07160; fructose-bisphosphate aldolase, class I: MMSR116_25345.
- (R)-2-Methylmalate => 2-Methylmaleate. (R)-2-Methylmalate <=> 2-Methylmaleate + H2O (R03896, EC 4.2.1.35). Catalysed by 3-isopropylmalate/(R)-2-methylmalate dehydratase large subunit: leuC (MMSR116_19755); 3-isopropylmalate/(R)-2-methylmalate dehydratase small subunit: leuD (MMSR116_26050).
- 2-Methylmaleate => D-erythro-3-Methylmalate. 2-Methylmaleate + H2O <=> D-erythro-3-Methylmalate (R03898, EC 4.2.1.35). Catalysed by 3-isopropylmalate/(R)-2-methylmalate dehydratase large subunit: leuC; 3-isopropylmalate/(R)-2-methylmalate dehydratase small subunit: leuD.
- Phenylpyruvate => L-Phenylalanine. L-Phenylalanine + 2-Oxoglutarate <=> Phenylpyruvate + L-Glutamate (R00694, EC 2.6.1.1, 2.6.1.57, 2.6.1.9). Catalysed by aspartate aminotransferase: MMSR116_22905, MMSR116_30925; histidinol-phosphate aminotransferase: MMSR116_26605; aromatic-amino-acid transaminase: MMSR116_12325.
- D-Ribose 5-phosphate => 5-Phospho-alpha-D-ribose 1-diphosphate. ATP + D-Ribose 5-phosphate <=> AMP + 5-Phospho-alpha-D-ribose 1-diphosphate (R01049, EC 2.7.6.1). Catalysed by ribose-phosphate pyrophosphokinase: MMSR116_04125.
- 3-Methyl-2-oxobutanoic acid => alpha-Isopropylmalate. alpha-Isopropylmalate + CoA <=> Acetyl-CoA + 3-Methyl-2-oxobutanoic acid + H2O (R01213, EC 2.3.3.13). Catalysed by 2-isopropylmalate synthase: MMSR116_06665.
- alpha-Isopropylmalate => (2R,3S)-3-Isopropylmalate. (2R,3S)-3-Isopropylmalate <=> alpha-Isopropylmalate (R10170, EC 4.2.1.33). Catalysed by 3-isopropylmalate/(R)-2-methylmalate dehydratase large subunit: leuC; 3-isopropylmalate/(R)-2-methylmalate dehydratase small subunit: leuD.
- L-Aspartate <=> Oxaloacetate. L-Aspartate + 2-Oxoglutarate <=> Oxaloacetate + L-Glutamate (R00355, EC 2.6.1.1). Catalysed by aspartate aminotransferase: MMSR116_22905, MMSR116_30925.
- L-Glutamate => L-Glutamine. ATP + L-Glutamate + Ammonia <=> ADP + Orthophosphate + L-Glutamine (R00253, EC 6.3.1.2). Catalysed by glutamine synthetase: glnA (MMSR116_28950), MMSR116_28955, glnT (MMSR116_29790).
- L-Glutamine => L-Glutamate. 2 L-Glutamate + NADP+ <=> L-Glutamine + 2-Oxoglutarate + NADPH + H+ (R00114, EC 1.4.1.13). Catalysed by glutamate synthase (NADPH) large chain: gltB (MMSR116_10585); glutamate synthase (NADPH) small chain: MMSR116_10580.
- L-Threonine <=> Glycine. L-Threonine <=> Glycine + Acetaldehyde (R00751, EC 4.1.2.48). Catalysed by threonine aldolase: MMSR116_03120.
- Glycine <=> L-Serine. 5,10-Methylenetetrahydrofolate + Glycine + H2O <=> Tetrahydrofolate + L-Serine (R00945, EC 2.1.2.1). Catalysed by glycine hydroxymethyltransferase: MMSR116_24575.
- L-Serine => Pyruvate. L-Serine <=> Pyruvate + Ammonia (R00220, EC 4.3.1.19). Catalysed by threonine dehydratase: ilvA.
- O-Phospho-L-serine => L-Cysteine. O-Phospho-L-serine + Hydrogen sulfide <=> L-Cysteine + Orthophosphate (R07274, EC 2.5.1.47). Catalysed by cysteine synthase: MMSR116_22755.
- L-Histidinol => L-Histidine. L-Histidinol + 2 NAD+ + H2O <=> L-Histidine + 2 NADH + 2 H+ (R01158, EC 1.1.1.23). Catalysed by histidinol dehydrogenase: hisD.

Modules complete in this genome:
- Valine/isoleucine biosynthesis, pyruvate => valine / 2-oxobutanoate => isoleucine (M00019)
- Serine biosynthesis, glycerate-3P => serine (M00020)
- Cysteine biosynthesis, serine => cysteine (M00021)
- Tryptophan biosynthesis, chorismate => tryptophan (M00023)
- Phenylalanine biosynthesis, chorismate => phenylpyruvate => phenylalanine (M00024)
- Histidine biosynthesis, PRPP => histidine (M00026)
- Ornithine biosynthesis, glutamate => ornithine (M00028)
- Citrate cycle, first carbon oxidation, oxaloacetate => 2-oxoglutarate (M00010)
- Glycolysis, core module involving three-carbon compounds (M00002)
- PRPP biosynthesis, ribose-5P => PRPP (M00005)
- Pentose phosphate pathway, non-oxidative phase, fructose-6P => ribose-5P (M00007)
- Lysine biosynthesis, succinyl-DAP pathway, aspartate => lysine (M00016)
- Methionine biosynthesis, aspartate => homoserine => methionine (M00017)
- Threonine biosynthesis, aspartate => homoserine => threonine (M00018)
- Isoleucine biosynthesis, threonine => 2-oxobutanoate => isoleucine (M00570)
- Leucine biosynthesis, 2-oxoisovalerate => 2-oxoisocaproate (M00432)
- Arginine biosynthesis, ornithine => arginine (M00844)
